bin_003 (David-Lee86/min-com-choc): D-galactarate degradation II
Organism: an organism or community that the file does not name
3 reactions and 1 gene.

1. D-galactarate hydro-lyase
   galactarate → 5-dehydro-4-deoxy-D-glucarate + H2O  (cytosol)
   Genes: bin_003_contig6_252076_253023_-

2. 5-Dehydro-4-deoxy-D-glucarate hydro-lyase (decarboxylating)
   H+ + 5-dehydro-4-deoxy-D-glucarate → CO2 + H2O + 2,5-dioxopentanoate  (cytosol)

3. 2,5-dioxopentanoate:NADP+ 5-oxidoreductase
   2,5-dioxopentanoate + H2O + NADP+ → 2-oxoglutarate + NADPH + 2 H+  (cytosol)